AGORA2 Escherichia coli KTE167: Pyrimidine synthesis
Organism: Escherichia coli KTE167
23 reactions and 22 genes.

1. Carbamoyl-Phosphate Synthase (Glutamine-Hydrolysing) (CBPS), EC 6.3.5.5
   2 ATP + L-glutamine + H2O + Bicarbonate → 2 ADP + Carbamoyl phosphate + L-glutamate + 2 H+ + phosphate  (cytosol)
   Genes: 1169398.3.4649_4.peg or 1169398.3.4650_1.peg

2. aspartate carbamoyltransferase (ASPCT), EC 2.1.3.2
   L-aspartate + Carbamoyl phosphate → N-Carbamoyl-L-aspartate + H+ + phosphate  (cytosol)
   Genes: 1169398.3.4412_5.peg

3. Dihydroorotase (DHORTS), EC 3.5.2.3
   (S)-dihydroorotate + H2O ⇌ N-Carbamoyl-L-aspartate + H+  (cytosol)
   Genes: 1169398.3.959_6.peg

4. CTP Synthase (Glutamine) (CTPS2), EC 6.3.4.2
   ATP + L-glutamine + H2O + UTP → ADP + CTP + L-glutamate + 2 H+ + phosphate  (cytosol)
   Genes: 1169398.3.2717_19.peg

5. dihydoorotic acid dehydrogenase (quinone8) (DHORD2), EC 1.3.5.2
   (S)-dihydroorotate + Ubiquinone-8 → Orotate + Ubiquinol-8  (cytosol)
   Genes: 1169398.3.840_7.peg

6. Orotidine-5-phosphate pyrophosphate phosphoribosyltransferase (OROTPT), EC 2.4.2.10
   Orotate + 5-Phospho-alpha-D-ribose 1-diphosphate → Orotidine 5-phosphate + Diphosphate  (cytosol)
   Genes: 1169398.3.3728_13.peg

7. Orotidine-5-Phosphate Decarboxylase (OMPDC), EC 4.1.1.23
   H+ + Orotidine 5-phosphate → CO2 + UMP  (cytosol)
   Genes: 1169398.3.1194_14.peg

8. dihydroorotic acid (menaquinone-8) (DHORD5), EC 1.3.5.2
   (S)-dihydroorotate + Menaquinone 8 → Menaquinol 8 + Orotate  (cytosol)
   Genes: 1169398.3.840_7.peg

9. Uridine Kinase (ATP:Uridine) (URIK1), EC 2.7.1.213, 2.7.1.48
   ATP + Uridine → ADP + H+ + UMP  (cytosol)
   Genes: WKM_RS13540 or WP_001295424.1 or (WP_000808349.1 or WKM_RS10250)

10. cytidine kinase (dCTP:Cytidine) (URIK10), EC 2.7.1.48
   Cytidine + dCTP → CMP + dCDP + H+  (cytosol)
   Genes: WKM_RS13540 or (WKM_RS10250 or WP_000808349.1)

11. cytidine kinase (dUTP:Cytidine) (URIK11), EC 2.7.1.48
   Cytidine + dUTP → CMP + dUDP + H+  (cytosol)
   Genes: WKM_RS13540 or (WKM_RS10250 or WP_000808349.1)

12. cytidine kinase (dATP:Cytidine) (URIK12), EC 2.7.1.48
   Cytidine + dATP → CMP + dADP + H+  (cytosol)
   Genes: WKM_RS13540 or (WP_000808349.1 or WKM_RS10250)

13. cytidine kinase (dGTP:Cytidine) (URIK13), EC 2.7.1.48
   Cytidine + dGTP → CMP + dGDP + H+  (cytosol)
   Genes: WKM_RS13540 or (WKM_RS10250 or WP_000808349.1)

14. cytidine kinase (dTTP:Cytidine) (URIK14), EC 2.7.1.48
   Cytidine + dTTP → CMP + dTDP + H+  (cytosol)
   Genes: WKM_RS13540 or (WKM_RS10250 or WP_000808349.1)

15. uridine kinase (GTP:Uridine) (URIK2), EC 2.7.1.48
   GTP + Uridine → GDP + H+ + UMP  (cytosol)
   Genes: WKM_RS13540 or WP_001295424.1 or (WP_000808349.1 or WKM_RS10250)

16. uridine kinase (ITP:Uridine) (URIK3), EC 2.7.1.48
   ITP(3-) + Uridine → H+ + IDP(3-) + UMP  (cytosol)
   Genes: WKM_RS13540 or WP_001295424.1 or (WP_000808349.1 or WKM_RS10250)

17. uridine kinase (UTP:Uridine) (URIK4), EC 2.7.1.48
   Uridine + UTP → H+ + UDP + UMP  (cytosol)
   Genes: WKM_RS13540 or (WP_000808349.1 or WKM_RS10250)

18. uridine kinase (dCTP:Uridine) (URIK5), EC 2.7.1.48
   dCTP + Uridine → dCDP + H+ + UMP  (cytosol)
   Genes: WKM_RS13540 or (WP_000808349.1 or WKM_RS10250)

19. uridine kinase (dUTP:Uridine) (URIK6), EC 2.7.1.48
   dUTP + Uridine → dUDP + H+ + UMP  (cytosol)
   Genes: WKM_RS13540 or (WP_000808349.1 or WKM_RS10250)

20. uridine kinase (dATP:Uridine) (URIK7), EC 2.7.1.48
   dATP + Uridine → dADP + H+ + UMP  (cytosol)
   Genes: WKM_RS13540 or (WKM_RS10250 or WP_000808349.1)

21. uridine kinase (dGTP:Uridine) (URIK8), EC 2.7.1.48
   dGTP + Uridine → dGDP + H+ + UMP  (cytosol)
   Genes: WKM_RS13540 or (WKM_RS10250 or WP_000808349.1)

22. uridine kinase (dTTP:Uridine) (URIK9), EC 2.7.1.48
   dTTP + Uridine → dTDP + H+ + UMP  (cytosol)
   Genes: WKM_RS13540 or (WKM_RS10250 or WP_000808349.1)

23. yUMP synthetase (YUMPS), EC 4.2.1.70
   alpha-D-Ribose 5-phosphate + uracil ⇌ H2O + Pseudouridine 5-phosphate  (cytosol)
   Genes: (WKM_RS08180 and WKM_RS12260) or (WKM_RS12985 and WKM_RS00665 and (WP_000846350.1 or WKM_RS19035) and WKM_RS18790 and (WP_000079112.1 or WKM_RS11075) and WKM_RS18115)